A KEGG organism pathway
Organism: Bacillus subtilis PY79 (Prokaryotes > Bacteria > Bacilli > Bacillus)
The steps and any description are KEGG's general ones. This genome's genes are matched to them by orthology.

[Reaction sequence 1]
1. Phosphoenolpyruvate + D-Erythrose 4-phosphate => 2-Dehydro-3-deoxy-D-arabino-heptonate 7-phosphate. Phosphoenolpyruvate + D-Erythrose 4-phosphate + H2O <=> 2-Dehydro-3-deoxy-D-arabino-heptonate 7-phosphate + Orthophosphate (R01826, EC 2.5.1.54). Catalysed by 3-deoxy-7-phosphoheptulonate synthase / chorismate mutase: U712_14775.
2. 2-Dehydro-3-deoxy-D-arabino-heptonate 7-phosphate => 3-Dehydroquinate. 2-Dehydro-3-deoxy-D-arabino-heptonate 7-phosphate <=> 3-Dehydroquinate + Orthophosphate (R03083, EC 4.2.3.4). Catalysed by 3-dehydroquinate synthase: U712_11005.
3. 3-Dehydroquinate <=> 3-Dehydroshikimate. 3-Dehydroquinate <=> 3-Dehydroshikimate + H2O (R03084, EC 4.2.1.10). Catalysed by 3-dehydroquinate dehydratase I: U712_11205; 3-dehydroquinate dehydratase II: U712_11945.
4. 3-Dehydroshikimate <=> Shikimate. Shikimate + NADP+ <=> 3-Dehydroshikimate + NADPH + H+ (R02413, EC 1.1.1.25). Catalysed by shikimate dehydrogenase: U712_12565.
5. Shikimate => Shikimate 3-phosphate. ATP + Shikimate <=> ADP + Shikimate 3-phosphate (R02412, EC 2.7.1.71). Catalysed by shikimate kinase: U712_01625.
6. Shikimate 3-phosphate <=> 5-O-(1-Carboxyvinyl)-3-phosphoshikimate. Phosphoenolpyruvate + Shikimate 3-phosphate <=> Orthophosphate + 5-O-(1-Carboxyvinyl)-3-phosphoshikimate (R03460, EC 2.5.1.19). Catalysed by 3-phosphoshikimate 1-carboxyvinyltransferase: U712_10955.
7. 5-O-(1-Carboxyvinyl)-3-phosphoshikimate => Chorismate. 5-O-(1-Carboxyvinyl)-3-phosphoshikimate <=> Chorismate + Orthophosphate (R01714, EC 4.2.3.5). Catalysed by chorismate synthase: U712_11010.

[Reaction sequence 2]
1. Chorismate => Anthranilate. Chorismate + Ammonia <=> Anthranilate + Pyruvate + H2O (R00985, EC 4.1.3.27). Catalysed by anthranilate synthase component I: U712_10995. Alternatively: Chorismate + L-Glutamine <=> Anthranilate + Pyruvate + L-Glutamate (R00986, EC 4.1.3.27). Catalysed by anthranilate synthase component I: U712_10995.
2. Anthranilate <=> N-(5-Phospho-D-ribosyl)anthranilate. N-(5-Phospho-D-ribosyl)anthranilate + Diphosphate <=> Anthranilate + 5-Phospho-alpha-D-ribose 1-diphosphate (R01073, EC 2.4.2.18). Catalysed by anthranilate phosphoribosyltransferase: U712_10990.
3. N-(5-Phospho-D-ribosyl)anthranilate <=> 1-(2-Carboxyphenylamino)-1-deoxy-D-ribulose 5-phosphate (R03509, EC 5.3.1.24). Catalysed by phosphoribosylanthranilate isomerase: U712_10980.
4. 1-(2-Carboxyphenylamino)-1-deoxy-D-ribulose 5-phosphate <=> Indoleglycerol phosphate. 1-(2-Carboxyphenylamino)-1-deoxy-D-ribulose 5-phosphate <=> Indoleglycerol phosphate + CO2 + H2O (R03508, EC 4.1.1.48). Catalysed by indole-3-glycerol phosphate synthase: U712_10985.
5. Indoleglycerol phosphate <=> L-Tryptophan. L-Serine + Indoleglycerol phosphate <=> L-Tryptophan + D-Glyceraldehyde 3-phosphate + H2O (R02722, EC 4.2.1.20). Catalysed by tryptophan synthase alpha chain: U712_10970; tryptophan synthase beta chain: U712_10975.

[Reaction sequence 3]
1. Chorismate <=> Prephenate (R01715, EC 5.4.99.5). Catalysed by chorismate mutase: U712_11000; chorismate mutase: U712_13750; 3-deoxy-7-phosphoheptulonate synthase / chorismate mutase: U712_14775.
2. Prephenate => Phenylpyruvate. Prephenate <=> Phenylpyruvate + H2O + CO2 (R01373, EC 4.2.1.51). Catalysed by prephenate dehydratase: U712_13745.
3. Phenylpyruvate <=> L-Phenylalanine. L-Phenylalanine + 2-Oxoglutarate <=> Phenylpyruvate + L-Glutamate (R00694, EC 2.6.1.1, 2.6.1.9). Catalysed by aspartate aminotransferase: U712_10830; histidinol-phosphate aminotransferase: U712_10965; aspartate aminotransferase: U712_04870.

[Reaction sequence 4]
1. Chorismate <=> Prephenate. Reaction R01715 (U712_11000, U712_13750, U712_14775), as in step 1 of reaction sequence 3.
2. Prephenate <=> 3-(4-Hydroxyphenyl)pyruvate. Prephenate + NAD+ <=> 3-(4-Hydroxyphenyl)pyruvate + CO2 + NADH + H+ (R01728, EC 1.3.1.12). Catalysed by prephenate dehydrogenase: U712_10960.
3. 3-(4-Hydroxyphenyl)pyruvate <=> L-Tyrosine. L-Tyrosine + 2-Oxoglutarate <=> 3-(4-Hydroxyphenyl)pyruvate + L-Glutamate (R00734, EC 2.6.1.1, 2.6.1.9). Catalysed by aspartate aminotransferase: U712_10830; histidinol-phosphate aminotransferase: U712_10965; aspartate aminotransferase: U712_04870.

[Further reactions]
  L-Arogenate => L-Phenylalanine. L-Arogenate <=> L-Phenylalanine + H2O + CO2 (R00691, EC 4.2.1.51). Catalysed by prephenate dehydratase: U712_13745.
  Indoleglycerol phosphate <=> Indole. Indoleglycerol phosphate <=> Indole + D-Glyceraldehyde 3-phosphate (R02340, EC 4.2.1.20). Catalysed by tryptophan synthase alpha chain: U712_10970; tryptophan synthase beta chain: U712_10975.
  Indole => L-Tryptophan. L-Serine + Indole <=> L-Tryptophan + H2O (R00674, EC 4.2.1.20). Catalysed by tryptophan synthase alpha chain: U712_10970; tryptophan synthase beta chain: U712_10975.
  L-Phenylalanine => Phenylpyruvate. L-Phenylalanine + H2O + Oxygen <=> Phenylpyruvate + Ammonia + Hydrogen peroxide (R00689, EC 1.4.3.2). Catalysed by L-amino-acid oxidase: U712_10020.
  L-Tyrosine => 3-(4-Hydroxyphenyl)pyruvate. L-Tyrosine + H2O + Oxygen <=> 3-(4-Hydroxyphenyl)pyruvate + Ammonia + Hydrogen peroxide (R00729, EC 1.4.3.2). Catalysed by L-amino-acid oxidase: U712_10020.

[Compounds on the reference map, across all species]
Phosphoenolpyruvate; L-Tryptophan; L-Phenylalanine; L-Tyrosine; Anthranilate; 5-Phospho-alpha-D-ribose 1-diphosphate; Phenylpyruvate; 3,4-Dihydroxybenzoate; Chorismate; Prephenate; D-Erythrose 4-phosphate; Quinate; D-Fructose 1,6-bisphosphate; L-Aspartate 4-semialdehyde; Indole; Shikimate; 3-Hydroxybenzoate; L-Arogenate; 3-Dehydroquinate; D-Fructose 1-phosphate; 3-(4-Hydroxyphenyl)pyruvate; 5-O-(1-Carboxyvinyl)-3-phosphoshikimate; 1-(2-Carboxyphenylamino)-1-deoxy-D-ribulose 5-phosphate; 3-Dehydroshikimate; Shikimate 3-phosphate; Indoleglycerol phosphate; N-(5-Phospho-D-ribosyl)anthranilate; 2-Dehydro-3-deoxy-D-arabino-heptonate 7-phosphate; 6-Deoxy-5-ketofructose 1-phosphate; 2-Amino-3,7-dideoxy-D-threo-hept-6-ulosonic acid; L-Homophenylalanine; 2-Oxo-4-phenylbutyric acid; 2-Benzylmalic acid; 3-Benzylmalic acid; (4R,5R)-4,5-Dihydroxycyclohexa-1(6),2-diene-1-carboxylate

This pathway is Phenylalanine, tyrosine and tryptophan biosynthesis - Bacillus subtilis PY79.
KEGG pathway bsp00400
Class: Metabolism > Amino acid metabolism

[Modules complete in this genome]
  Shikimate pathway, phosphoenolpyruvate + erythrose-4P => chorismate (M00022)

[Related pathways]
  Glycolysis / Gluconeogenesis; Pentose phosphate pathway; Ubiquinone and other terpenoid-quinone biosynthesis; Tyrosine metabolism; Phenylalanine metabolism; Benzoate degradation; Tryptophan metabolism; Carbon fixation by Calvin cycle; Folate biosynthesis; Biosynthesis of siderophore group nonribosomal peptides
